Arginine and proline metabolism in Streptococcus sanguinis VMC66
Subsystem of AGORA2 Streptococcus sanguinis VMC66, a genome-scale metabolic model of Streptococcus sanguinis VMC66, version 2.01. It holds 20 reactions and 22 genes.

1. 5-deoxyadenosine nuclosidase (5DOAN)
   5-Deoxyadenosine + Water => 5-deoxyribose + Adenine  (cytosol)

2. acetylglutamate kinase (ACGK), EC 2.7.2.8
   N-acetyl-L-glutamate(2-) + ATP => N-acetyl-L-gamma-glutamyl phosphate(3-) + ADP  (cytosol)
   Genes: 888825.3.909_19_1.peg
   MetaNetX MNXR382

3. acetylornithine transaminase (ACOTA), EC 2.6.1.11
   N(2)-acetyl-L-ornithine + 2-Oxoglutarate <=> 2-acetamido-5-oxopentanoate + L-glutamate  (cytosol)
   Genes: 888825.3.910_7.peg
   MetaNetX MNXR30610

4. glutamate 5-kinase (GLU5K), EC 2.7.2.11
   ATP + L-glutamate => ADP + L-Glutamate 5-phosphate  (cytosol)
   Genes: 888825.3.612.peg
   MetaNetX MNXR32778

5. Glutamate-5-semialdehyde dehydrogenase, reversible (G5SDr), EC 1.2.1.41
   L-Glutamate 5-phosphate + proton + Nicotinamide adenine dinucleotide phosphate - reduced <=> L-Glutamate 5-semialdehyde + Nicotinamide adenine dinucleotide phosphate + hydrogenphosphate  (cytosol)
   Genes: 888825.3.611.peg
   MetaNetX MNXR2454

6. Adenosylmethionine Decarboxylase (ADMDC), EC 4.1.1.50
   S-Adenosyl-L-methionine + proton => S-Adenosylmethioninamine + Carbon dioxide  (cytosol)
   Rhea 15984; KEGG R00178; MetaNetX MNXR95455

7. L-Arginine:glycine amidinotransferase (ARGAMDTR)
   4-Aminobutanoate + L-arginine <=> 4-Guanidinobutanoate + Ornithine  (cytosol)
   Genes: HMPREF9398_RS00830

8. ornithine transaminase (ORNTA), EC 2.6.1.13
   2-Oxoglutarate + Ornithine => L-Glutamate 5-semialdehyde + L-glutamate  (cytosol)
   MetaNetX MNXR32050

9. Arginine deiminase (ARGDA), EC 3.5.3.6
   L-arginine + Water => L-citrulline + Ammonium  (cytosol)
   Genes: (WP_002896075.1 or HMPREF9398_RS02830) or (HMPREF9398_RS02830 or WP_002896075.1)
   MetaNetX MNXR81722

10. Carbamate kinase (CBMKr), EC 2.7.2.2
   ATP + Carbon dioxide + Ammonium <=> ADP + Carbamoyl phosphate + 2 proton  (cytosol)
   Genes: HMPREF9398_RS02840 or WP_002896072.1
   MetaNetX MNXR81878

11. N-acetylornithine carbamoyltransferase (ACOCT), EC 2.1.3.9
   N(2)-acetyl-L-ornithine + Carbamoyl phosphate => N-Acetyl-L-citrulline + hydrogenphosphate  (cytosol)
   Genes: HMPREF9398_RS09825 or WP_002893836.1
   MetaNetX MNXR8742

12. L-Erythro-4-Hydroxyglutamate:2-Oxoglutarate Aminotransferase (EHGLAT), EC 2.6.1.1
   2-Oxoglutarate + erythro-4-hydroxy-L-glutamate(1-) => 4-hydroxy-2-oxoglutarate(2-) + L-glutamate  (cytosol)
   Genes: HMPREF9398_RS05730 or WP_002893933.1 or WP_002895226.1
   MetaNetX MNXR33771

13. gamma-glutamyl-gamma aminobutyric acid dehydrogenase (GGGABADr), EC 1.2.1.-
   gamma-glutamyl-gamma-butyraldehyde + Water + Nicotinamide adenine dinucleotide phosphate <=> gamma-glutamyl-gamma aminobutyric acid + 2 proton + Nicotinamide adenine dinucleotide phosphate - reduced  (cytosol)
   Genes: WP_002895469.1 or HMPREF9398_RS04925
   MetaNetX MNXR2598

14. Gamma-glutamyl-gamma aminobutyric acid dehydrogenase, NAD (GGGABARr), EC 1.2.1.-
   gamma-glutamyl-gamma-butyraldehyde + Water + Nicotinamide adenine dinucleotide <=> gamma-glutamyl-gamma aminobutyric acid + 2 proton + Nicotinamide adenine dinucleotide - reduced  (cytosol)
   Genes: HMPREF9398_RS04925 or WP_002895469.1
   MetaNetX MNXR85589

15. methylthioadenosine nucleosidase (MTAN), EC 3.2.2.16
   5-Methylthioadenosine + Water => 5-Methylthio-D-ribose + Adenine  (cytosol)
   Genes: HMPREF9398_RS06925 and HMPREF9398_RS06925
   MetaNetX MNXR3638

16. L-ProlineNADP+ 5-oxidoreductase (P5CRyr), EC 1.5.1.2
   Nicotinamide adenine dinucleotide phosphate + L-proline <=> 1-Pyrroline-5-carboxylate + 2 proton + Nicotinamide adenine dinucleotide phosphate - reduced  (cytosol)
   Genes: WP_002895604.1 or HMPREF9398_RS04380
   MetaNetX MNXR7299

17. L-ProlineNAD+ 5-Oxidoreductase (PRO1x), EC 1.5.1.2, 1.5.99.8
   Nicotinamide adenine dinucleotide + L-proline => 1-Pyrroline-5-carboxylate + 2 proton + Nicotinamide adenine dinucleotide - reduced  (cytosol)
   Genes: HMPREF9398_RS04380 or WP_002895604.1
   Rhea 14108; KEGG R01248; MetaNetX MNXR102303

18. Spermidine:putrescine 4-aminobutyltransferase (PSCNABT)
   Putrescine + Spermidine <=> trimethylenediaminium + Homospermidine  (cytosol)
   Genes: WP_032914067.1 or DQM63_RS08605 [WP_002894576.1] or HMPREF9398_RS07305

19. Putrescine:putrescine 4-aminobutyltransferase (ammonia-forming) (PTRCABT)
   2 Putrescine <=> Homospermidine + Ammonium  (cytosol)
   Genes: WP_032914067.1 or DQM63_RS08605 [WP_002894576.1] or HMPREF9398_RS07305

20. Succinylarginine dihydrolase (SADH), EC 2.6.1.69
   2 Water + 2 proton + N2-Succinyl-L-arginine => Carbon dioxide + 2 Ammonium + N2-Succinyl-L-ornithine  (cytosol)
   Genes: WP_002896075.1 or HMPREF9398_RS02830
   MetaNetX MNXR84149

Genes: 888825.3.909_19_1.peg, HMPREF9398_RS09825, WP_002893836.1, 888825.3.910_7.peg, HMPREF9398_RS00830, WP_002896075.1, HMPREF9398_RS02830, HMPREF9398_RS02840, WP_002896072.1, HMPREF9398_RS05730, WP_002893933.1, WP_002895226.1, 888825.3.611.peg, WP_002895469.1, HMPREF9398_RS04925, 888825.3.612.peg, HMPREF9398_RS06925, WP_002895604.1, HMPREF9398_RS04380, WP_032914067.1, DQM63_RS08605, HMPREF9398_RS07305